universe_gramneg (cdanielmachado/carveme): Transport (part 2 of 2)
Organism: an organism or community that the file does not name
376 reactions.
The model file names no subsystems; reactions are grouped by the subsystem or pathway that their identifiers have in BiGG, VMH, KEGG or MetaCyc, so a group may be only a fragment of its pathway.

- 3-[(3aS,4S,5R,7aS)-5-hydroxy-7a-methyl-1-oxo-octahydro-1H-indene-4-carboxylate [extracellular space] ⇌ 3-[(3aS,4S,5R,7aS)-5-hydroxy-7a-methyl-1-oxo-octahydro-1H-indene-4-carboxylate [cytosol]. THIA Transport, no gene assigned.
- 4-Amino-5-hydroxymethyl-2-methylpyrimidine [extracellular space] + ATP [cytosol] + H2O [cytosol] → 4-Amino-5-hydroxymethyl-2-methylpyrimidine [cytosol] + ADP [cytosol] + H+ [cytosol] + Phosphate [cytosol]. Hydroxymethl pyrimidine phosphate ABC transport, no gene assigned.
- 4-Hydroxyphenylacetate [extracellular space] + H+ [extracellular space] → 4-Hydroxyphenylacetate [cytosol] + H+ [cytosol]. Ydroxyphenylacetate transport in via proton symporter, no gene assigned.
- H+ [extracellular space] + Hydroquinone [extracellular space] ⇌ H+ [cytosol] + Hydroquinone [cytosol]. Hydroquinone transport inout via proton symport, no gene assigned.
- Indole 3 acetaldehyde [cytosol] ⇌ Indole 3 acetaldehyde [extracellular space]. Indoleacetaldehyde transport  extracellular, no gene assigned.
- ATP [cytosol] + H2O [cytosol] + L-Isoleucine [extracellular space] → ADP [cytosol] + H+ [cytosol] + L-Isoleucine [cytosol] + Phosphate [cytosol]. L-isoleucine transport via ABC system, no gene assigned.
- H+ [extracellular space] + L-Isoleucine [extracellular space] → H+ [cytosol] + L-Isoleucine [cytosol]. L isoleucine reversible transport via proton symport, no gene assigned.
- Myo-Inositol [extracellular space] ⇌ Myo-Inositol [cytosol]. Myo-Inositol transport (transport mechanism unknown - evidence from biolog data), no gene assigned.
- H+ [periplasm] + Myo-Inositol [periplasm] → H+ [cytosol] + Myo-Inositol [cytosol]. Myo-inositol transport, no gene assigned.
- ATP [cytosol] + H2O [cytosol] + Myo-Inositol [extracellular space] → ADP [cytosol] + H+ [cytosol] + Myo-Inositol [cytosol] + Phosphate [cytosol]. Inositol transport in via ABC transport, no gene assigned.
- H+ [extracellular space] + Myo-Inositol [extracellular space] → H+ [cytosol] + Myo-Inositol [cytosol]. Inositol transport in via proton symport, no gene assigned.
- H+ [extracellular space] + Inosine [extracellular space] → H+ [cytosol] + Inosine [cytosol]. Inosine transport in via proton symport, no gene assigned.
- ATP [cytosol] + H2O [cytosol] + Isethionate [extracellular space] → ADP [cytosol] + H+ [cytosol] + Isethionate [cytosol] + Phosphate [cytosol]. Isethionate transport via ABC system, no gene assigned.
- ATP [cytosol] + H2O [cytosol] + Lactose [extracellular space] → ADP [cytosol] + H+ [cytosol] + Lactose [cytosol] + Phosphate [cytosol]. Lactose transport via ABC system (import), no gene assigned.
- L-Cysteate [extracellular space] + ATP [cytosol] + H2O [cytosol] → L-Cysteate [cytosol] + ADP [cytosol] + H+ [cytosol] + Phosphate [cytosol]. Cysteate transport via ABC system, no gene assigned.
- ATP [cytosol] + H2O [cytosol] + L-Leucine [extracellular space] → ADP [cytosol] + H+ [cytosol] + L-Leucine [cytosol] + Phosphate [cytosol]. L-leucine transport via ABC system, no gene assigned.
- L-Leucine [periplasm] + Sodium [periplasm] ⇌ L-Leucine [cytosol] + Sodium [cytosol]. L-leucine transport in via sodium symport, no gene assigned.
- H+ [extracellular space] + L-Leucine [extracellular space] → H+ [cytosol] + L-Leucine [cytosol]. L leucine reversible transport via proton symport, no gene assigned.
- H+ [extracellular space] + Lipoate [extracellular space] → H+ [cytosol] + Lipoate [cytosol]. Lipoate transport via proton symport, no gene assigned.
- ATP [cytosol] + H2O [cytosol] + Laminaribiose [extracellular space] → ADP [cytosol] + H+ [cytosol] + Laminaribiose [cytosol] + Phosphate [cytosol]. Laminoribiose transport via ABC-transporter, no gene assigned.
- ATP [cytosol] + H2O [cytosol] + Lysine-glutamine-glycine tripeptide [extracellular space] → ADP [cytosol] + H+ [cytosol] + Lysine-glutamine-glycine tripeptide [cytosol] + Phosphate [cytosol]. Tripeptide transport, no gene assigned.
- H+ [extracellular space] + L-Lysine [cytosol] → H+ [cytosol] + L-Lysine [extracellular space]. L lysine transport out via proton antiport reversible, no gene assigned.
- L-Lyxose [extracellular space] ⇌ L-Lyxose [cytosol]. L-Lyxose transport (transport mechanism unknown - evidence from biolog data), no gene assigned.
- ATP [cytosol] + H2O [cytosol] + Maltoheptaose [extracellular space] → ADP [cytosol] + H+ [cytosol] + Maltoheptaose [cytosol] + Phosphate [cytosol]. MALTHPabc, no gene assigned.
- ATP [cytosol] + H2O [cytosol] + Maltohexaose [extracellular space] → ADP [cytosol] + H+ [cytosol] + Maltohexaose [cytosol] + Phosphate [cytosol]. Maltohexaose transport via ABC system, no gene assigned.
- ATP [cytosol] + H2O [cytosol] + Maltotriose [extracellular space] → ADP [cytosol] + H+ [cytosol] + Maltotriose [cytosol] + Phosphate [cytosol]. Maltotriose transport via ABC system (EC 3.6.3), no gene assigned.
- ATP [cytosol] + H2O [cytosol] + Maltose [extracellular space] → ADP [cytosol] + H+ [cytosol] + Maltose [cytosol] + Phosphate [cytosol]. Maltose transport via ABC system (EC 3.6.3.19), no gene assigned.
- D-Malate [extracellular space] ⇌ D-Malate [cytosol]. D-Malate transport (transport mechanism unknown - evidence from biolog data), no gene assigned.
- H+ [extracellular space] + D-Malate [extracellular space] → H+ [cytosol] + D-Malate [cytosol]. D malate transport in via proton symport, no gene assigned.
- H+ [extracellular space] + L-Malate [extracellular space] → H+ [cytosol] + L-Malate [cytosol]. L malate reversible transport via proton symport, no gene assigned.
- L-Malate [extracellular space] + Sodium [extracellular space] → L-Malate [cytosol] + Sodium [cytosol]. Namalate symporter, no gene assigned.
- L-Malate [extracellular space] + Sodium [extracellular space] → L-Malate [periplasm] + Sodium [periplasm]. Na+/malate symporter, no gene assigned.
- H+ [periplasm] + L-Malate [periplasm] → H+ [cytosol] + L-Malate [cytosol]. Malate transport via diffusion (periplasm to cytosol), no gene assigned.
- H+ [extracellular space] + D-Mannose 1-phosphate [extracellular space] ⇌ H+ [cytosol] + D-Mannose 1-phosphate [cytosol]. MAN1P transport inout via proton symport, no gene assigned.
- H+ [extracellular space] + D-Mannose 6-phosphate [extracellular space] → H+ [cytosol] + D-Mannose 6-phosphate [cytosol]. MAN6P transport inout via proton symport, no gene assigned.
- ATP [cytosol] + H2O [cytosol] + Mannobiose (beta-1,4) [extracellular space] → ADP [cytosol] + H+ [cytosol] + Mannobiose (beta-1,4) [cytosol] + Phosphate [cytosol]. Mannobiose transport via ABC transporter, no gene assigned.
- ATP [cytosol] + H2O [cytosol] + Mannotriose (beta-1,4) [extracellular space] → ADP [cytosol] + H+ [cytosol] + Mannotriose (beta-1,4) [cytosol] + Phosphate [cytosol]. Mannotriose transport via ABC transporter, no gene assigned.
- ATP [cytosol] + H2O [cytosol] + Mannotetraose [extracellular space] → ADP [cytosol] + H+ [cytosol] + Mannotetraose [cytosol] + Phosphate [cytosol]. Mannotetraose transport via ABC transporter, no gene assigned.
- ATP [cytosol] + H2O [cytosol] + D-Mannose [extracellular space] → ADP [cytosol] + H+ [cytosol] + D-Mannose [cytosol] + Phosphate [cytosol]. Mannose transport via ABC transporter, no gene assigned.
- Melibiose [extracellular space] ⇌ Melibiose [cytosol]. Melibiose transport (transport mechanism unknown - evidence from biolog data), no gene assigned.
- ATP [cytosol] + H2O [cytosol] + Melibiose [extracellular space] → ADP [cytosol] + H+ [cytosol] + Melibiose [cytosol] + Phosphate [cytosol]. Melibiose transport via ABC system (import), no gene assigned.
- ATP [cytosol] + H2O [cytosol] + L-Methionine Sulfoxide [extracellular space] → ADP [cytosol] + H+ [cytosol] + L-Methionine Sulfoxide [cytosol] + Phosphate [cytosol]. L-Methionine S-oxide transport via ABC system, no gene assigned.
- ATP [cytosol] + H2O [cytosol] + L-methionine-R-sulfoxide [extracellular space] → ADP [cytosol] + H+ [cytosol] + L-methionine-R-sulfoxide [cytosol] + Phosphate [cytosol]. L-Methionine R-oxide transport via ABC system, no gene assigned.
- ATP [cytosol] + H2O [cytosol] + L methionine R oxide [extracellular space] → ADP [cytosol] + H+ [cytosol] + L methionine R oxide [cytosol] + Phosphate [cytosol]. L methionine R oxide transport via ABC system, no gene assigned.
- ATP [cytosol] + H2O [cytosol] + L Methionine S oxide [extracellular space] → ADP [cytosol] + H+ [cytosol] + L Methionine S oxide [cytosol] + Phosphate [cytosol]. L methionine S oxide transport via ABC system, no gene assigned.
- D-Mannitol 1-phosphate [extracellular space] ⇌ D-Mannitol 1-phosphate [cytosol]. D-Mannitol 1-phosphate transport (transport mechanism unknown - evidence from biolog data), no gene assigned.
- ATP [cytosol] + H2O [cytosol] + Methanesulfonate [extracellular space] → ADP [cytosol] + H+ [cytosol] + Methanesulfonate [cytosol] + Phosphate [cytosol]. Methanesulfonate transport via ABC system, no gene assigned.
- 4 H+ [cytosol] + Sodium [cytosol] + NADH [cytosol] + Ubiquinone-8 [cytosol] → 3 H+ [periplasm] + Sodium [periplasm] + NAD+ [cytosol] + Ubiquinol-8 [cytosol]. NADH: quinone oxidoreductas, NQR-type, no gene assigned.
- Potassium [periplasm] + Sodium [periplasm] → Potassium [cytosol] + Sodium [cytosol]. Potassium/sodium symport system (periplasm), no gene assigned.
- 2 H+ [extracellular space] + Sodium [cytosol] → 2 H+ [cytosol] + Sodium [extracellular space]. Sodium proton antiporter (H:NA is 2), no gene assigned.
- H+ [periplasm] + Ammonium [periplasm] → H+ [cytosol] + Ammonium [cytosol]. Ammonia ireversible transport (periplasm), no gene assigned.
- H+ [extracellular space] + Octadecanoate (n-C18:0) [extracellular space] → H+ [cytosol] + Octadecanoate (n-C18:0) [cytosol]. Octadecanoate transport via proton symport, no gene assigned.
- H+ [periplasm] + Octadecanoate (n-C18:0) [periplasm] → H+ [cytosol] + Octadecanoate (n-C18:0) [cytosol]. Octadecanoate transport via proton symport, no gene assigned.
- H+ [periplasm] + Octadecenoate (n-C18:1) [periplasm] → H+ [cytosol] + Octadecenoate (n-C18:1) [cytosol]. Octadecenoate transport via proton symport, no gene assigned.
- Octacosanoyl-CoA [extracellular space] → Octacosanoyl-CoA [cytosol]. OCTSCOA IN, no gene assigned.
- H+ [extracellular space] + Oxalate [extracellular space] → H+ [cytosol] + Oxalate [cytosol]. Oxalate transport in via proton symport, no gene assigned.
- Oxalate [extracellular space] ⇌ Oxalate [cytosol]. OXAt_1, no gene assigned.
- H+ [extracellular space] + Phenylacetic acid [extracellular space] → H+ [cytosol] + Phenylacetic acid [cytosol]. PACt2r, no gene assigned.
- H+ [extracellular space] + Palatinose [extracellular space] → H+ [cytosol] + Palatinose [cytosol]. Palatinose transport in via proton symport, no gene assigned.
- Phthiocerol dimycocerosate A (Mtb) [cytosol] → Phthiocerol dimycocerosate A (Mtb) [extracellular space]. Pdima translocase, no gene assigned.
- Phenylethyl alcohol [cytosol] ⇌ Phenylethyl alcohol [extracellular space]. Phenylethylalcohol transport, no gene assigned.
- H+ [extracellular space] + Phosphoenolpyruvate [extracellular space] → H+ [cytosol] + Phosphoenolpyruvate [cytosol]. Phosphoenolpyruvate transport in via proton symport, no gene assigned.
- N-Acetyl-D-glucosamine [extracellular space] + Phosphoenolpyruvate [cytosol] → N-Acetyl-D-glucosamine 6-phosphate [cytosol] + Pyruvate [cytosol]. N-Acetyl-D-glucosamine transport via PEP:Pyr PTS, no gene assigned.
- D-Galactose [extracellular space] + Phosphoenolpyruvate [cytosol] ⇌ D-Galactose 6-phosphate [cytosol] + Pyruvate [cytosol]. Galactose transport via PTS, no gene assigned.
- Lactose [extracellular space] + Phosphoenolpyruvate [cytosol] ⇌ Lactose-6-phosphate [cytosol] + Pyruvate [cytosol]. Lactose transport via PEP:Pyr PTS, no gene assigned.
- Phosphoenolpyruvate [cytosol] + D-Xylose [extracellular space] → Pyruvate [cytosol] + D-Xylulose 5-phosphate [cytosol]. ARApts, no gene assigned.
- Arbutin [extracellular space] + Phosphoenolpyruvate [cytosol] → Arbutin 6-phosphate [cytosol] + Pyruvate [cytosol]. Arbutin transport via PEPPyr PTS, no gene assigned.
- L-Ascorbate [extracellular space] + Phosphoenolpyruvate [cytosol] → L-ascorbate-6-phosphate [cytosol] + Pyruvate [cytosol]. L-ascorbate transport via PEP:Pyr PTS, no gene assigned.
- D-Fructose [extracellular space] + Phosphoenolpyruvate [cytosol] → D-Fructose 1-phosphate [cytosol] + Pyruvate [cytosol]. D-fructose transport via PEP:Pyr PTS, no gene assigned.
- Galactitol [extracellular space] + Phosphoenolpyruvate [cytosol] → Galactitol 1-phosphate [cytosol] + Pyruvate [cytosol]. Galactitol transport via PEP:Pyr PTS, no gene assigned.
- D-Glucosamine [extracellular space] + Phosphoenolpyruvate [cytosol] → D-Glucosamine 6-phosphate [cytosol] + Pyruvate [cytosol]. D-glucosamine transport via PEP:Pyr PTS, no gene assigned.
- D-Glucose [extracellular space] + Phosphoenolpyruvate [cytosol] → D-Glucose 6-phosphate [cytosol] + Pyruvate [cytosol]. D-glucose transport via PEP:Pyr PTS, no gene assigned.
- Maltose [extracellular space] + Phosphoenolpyruvate [cytosol] → Maltose 6'-phosphate [cytosol] + Pyruvate [cytosol]. Maltose transport via PEP:Pyr PTS, no gene assigned.
- D-Mannose [extracellular space] + Phosphoenolpyruvate [cytosol] → D-Mannose 6-phosphate [cytosol] + Pyruvate [cytosol]. D-mannose transport via PEP:Pyr PTS, no gene assigned.
- D-Mannitol [extracellular space] + Phosphoenolpyruvate [cytosol] → D-Mannitol 1-phosphate [cytosol] + Pyruvate [cytosol]. Mannitol transport via PEP:Pyr PTS, no gene assigned.
- Phosphoenolpyruvate [cytosol] + Salicin [extracellular space] → Pyruvate [cytosol] + Salicin 6-phosphate [cytosol]. Salicin transport via PEP:Pyr PTS, no gene assigned.
- Phosphoenolpyruvate [cytosol] + Sucrose [extracellular space] → Pyruvate [cytosol] + Sucrose 6-phosphate [cytosol]. Sucrose transport via PEP:Pyr PTS, no gene assigned.
- Phosphoenolpyruvate [cytosol] + Trehalose [extracellular space] → Pyruvate [cytosol] + Alpha,alpha'-Trehalose 6-phosphate [cytosol]. Trehalose transport via PEP:Pyr PTS (EC 2.7.1.69), no gene assigned.
- Alpha,alpha'-Trehalose 6-phosphate [extracellular space] ⇌ Alpha,alpha'-Trehalose 6-phosphate [cytosol]. Alpha,alpha'-Trehalose 6-phosphate transport (transport mechanism unknown - evidence from biolog data), no gene assigned.
- H+ [extracellular space] + L-Phenylalanine [extracellular space] → H+ [cytosol] + L-Phenylalanine [cytosol]. L phenylalanine reversible transport via proton symport, no gene assigned.
- Pimelate [extracellular space] → Pimelate [cytosol]. PIMEtr, no gene assigned.
- ATP [cytosol] + H2O [cytosol] + Phosphate [extracellular space] → ADP [cytosol] + H+ [cytosol] + 2 Phosphate [cytosol]. Phosphate transport via ABC system (EC 3.6.3.27), no gene assigned.
- 3 Sodium [extracellular space] + Phosphate [extracellular space] → 3 Sodium [cytosol] + Phosphate [cytosol]. Phosphate transport in/out via three Na+ symporter, no gene assigned.
- H2O [cytosol] + Sodium [cytosol] + Diphosphate [cytosol] → H+ [cytosol] + Sodium [extracellular space] + 2 Phosphate [cytosol]. Inorganic diphosphatase (sodium translocation), no gene assigned.
- Propanoyl phosphate [extracellular space] ⇌ Propanoyl phosphate [cytosol]. Propanoyl phosphate transport (transport mechanism unknown - evidence from biolog data), no gene assigned.
- H+ [extracellular space] + Propionate (n-C3:0) [extracellular space] → H+ [cytosol] + Propionate (n-C3:0) [cytosol]. Propionate transport inout via proton symport, no gene assigned.
- ATP [cytosol] + H2O [cytosol] + Diphosphate [extracellular space] → ADP [cytosol] + H+ [cytosol] + Phosphate [cytosol] + Diphosphate [cytosol]. Diphosphate transport in via ABC system, no gene assigned.
- H+ [extracellular space] + Diphosphate [extracellular space] → H+ [cytosol] + Diphosphate [cytosol]. Diphosphate transporter,, no gene assigned.
- ATP [cytosol] + H2O [cytosol] + Proline-histidine-glutamine tripeptide [extracellular space] → ADP [cytosol] + H+ [cytosol] + Phosphate [cytosol] + Proline-histidine-glutamine tripeptide [cytosol]. Tripeptide Opp3 transport, no gene assigned.
- H+ [extracellular space] + D-O-Phosphoserine [extracellular space] ⇌ H+ [cytosol] + D-O-Phosphoserine [cytosol]. D O Phosphoserine transport inout via proton symport, no gene assigned.
- H+ [extracellular space] + O-Phospho-L-serine [extracellular space] → H+ [cytosol] + O-Phospho-L-serine [cytosol]. O Phospho L serine transport in via proton symport, no gene assigned.
- ATP [cytosol] + H2O [cytosol] + Putrescine [extracellular space] → ADP [cytosol] + H+ [cytosol] + Phosphate [cytosol] + Putrescine [cytosol]. Putrescine transport via ABC system (EC 3.6.3.31), no gene assigned.
- Agmatine [periplasm] + Putrescine [cytosol] ⇌ Agmatine [cytosol] + Putrescine [periplasm]. Agmatine/putrescine antiporter (periplasm), no gene assigned.
- Quinate [extracellular space] ⇌ Quinate [cytosol]. Quinate transport (transport mechanism unknown - evidence from biolog data), no gene assigned.
- H+ [extracellular space] + Raffinose [extracellular space] → H+ [cytosol] + Raffinose [cytosol]. Raffinose transport in via proton symport, no gene assigned.
- H+ [extracellular space] + Riboflavin C17H20N4O6 [extracellular space] → H+ [cytosol] + Riboflavin C17H20N4O6 [cytosol]. Riboflavin transport in via proton symport, no gene assigned.
- L-Rhamnose [extracellular space] ⇌ L-Rhamnose [cytosol]. L-Rhamnose transport (transport mechanism unknown - evidence from biolog data), no gene assigned.
- ATP [cytosol] + H2O [cytosol] + L-Rhamnose [extracellular space] → ADP [cytosol] + H+ [cytosol] + Phosphate [cytosol] + L-Rhamnose [cytosol]. L-rhamnose transport (ATP-dependent), no gene assigned.
- N Ribosylnicotinamide [extracellular space] → N Ribosylnicotinamide [periplasm]. Nicotinamide riboside transport into periplasm, no gene assigned.
- N Ribosylnicotinamide [periplasm] → N Ribosylnicotinamide [cytosol]. Nicotinamide riboside transport, no gene assigned.
- Salicylate [extracellular space] ⇌ Salicylate [cytosol]. SALCt, no gene assigned.
- ATP [cytosol] + H2O [cytosol] + Serine-glutamine-glycine tripeptide [extracellular space] → ADP [cytosol] + H+ [cytosol] + Phosphate [cytosol] + Serine-glutamine-glycine tripeptide [cytosol]. Tripeptide transport, no gene assigned.
- ATP [cytosol] + H2O [cytosol] + L-Serine [periplasm] → ADP [cytosol] + H+ [cytosol] + Phosphate [cytosol] + L-Serine [cytosol]. L-serine transport via ABC system (periplasm), no gene assigned.
- H+ [extracellular space] + L-Serine [extracellular space] → H+ [cytosol] + L-Serine [cytosol]. L serine reversible transport via proton symport, no gene assigned.
- H+ [extracellular space] + Shikimate [extracellular space] → H+ [cytosol] + Shikimate [cytosol]. SKMt2, no gene assigned.
- ATP [cytosol] + H2O [cytosol] + Iron bound extracellular staphyloferrin B [extracellular space] → ADP [cytosol] + Fe2+ [cytosol] + H+ [cytosol] + Phosphate [cytosol] + Staphyloferrin B [cytosol]. Siderophore Mediated Iron Acquisition: Staphyloferrin A transport via ABC, no gene assigned.
- Staphyloferrin B [cytosol] → Staphyloferrin B [extracellular space]. STFRNBt, no gene assigned.
- ATP [cytosol] + H2O [cytosol] + Iron bound extracellular staphyloferrin A [extracellular space] → ADP [cytosol] + Fe2+ [cytosol] + H+ [cytosol] + Phosphate [cytosol] + Staphyloferrin A [cytosol]. Siderophore Mediated Iron Acquisition: Staphyloferrin B transport via ABC, no gene assigned.
- ATP [cytosol] + H2O [cytosol] + Staphyloferrin A [cytosol] → ADP [cytosol] + H+ [cytosol] + Phosphate [cytosol] + Staphyloferrin A [extracellular space]. Siderophore Mediated Iron Acquisition: Staphyloferrin A export, no gene assigned.
- Staphyloferrin A [cytosol] → Staphyloferrin A [extracellular space]. STFRNAt, no gene assigned.
- H+ [extracellular space] + Sulfate [extracellular space] → H+ [cytosol] + Sulfate [cytosol]. Sulfate transport in via proton symport, no gene assigned.
- ATP [cytosol] + H2O [cytosol] + Spermidine [extracellular space] → ADP [cytosol] + H+ [cytosol] + Phosphate [cytosol] + Spermidine [cytosol]. Spermidine transport via ABC system (EC 3.6.3.31), no gene assigned.
- H+ [periplasm] + Spermidine [periplasm] → H+ [cytosol] + Spermidine [cytosol]. Spermidine transport in via proton symport, no gene assigned.
- H+ [periplasm] + Succinate [periplasm] → H+ [cytosol] + Succinate [cytosol]. Succinate transport via diffusion (periplasm to cytosol), no gene assigned.
- Succinate [cytosol] + L-tartrate [extracellular space] ⇌ Succinate [extracellular space] + L-tartrate [cytosol]. Tartrate/succinate antiporter, no gene assigned.
- Sodium [extracellular space] + Succinate [extracellular space] → Sodium [cytosol] + Succinate [cytosol]. Na+/succinate symporter, no gene assigned.
- L-tartrate [extracellular space] ⇌ L-tartrate [cytosol]. L-tartrate transport (transport mechanism unknown - evidence from biolog data), no gene assigned.
- ATP [cytosol] + H2O [cytosol] + Sucrose [periplasm] → ADP [cytosol] + H+ [cytosol] + Phosphate [cytosol] + Sucrose [cytosol]. Sucrose ABC transporter (periplasm), no gene assigned.
- ATP [cytosol] + H2O [cytosol] + Sulfoacetate [extracellular space] → ADP [cytosol] + H+ [cytosol] + Phosphate [cytosol] + Sulfoacetate [cytosol]. Sulfoacetate transport via ABC system, no gene assigned.
- ATP [cytosol] + H2O [cytosol] + Sulfate [extracellular space] → ADP [cytosol] + H+ [cytosol] + Phosphate [cytosol] + Sulfate [cytosol]. Sulfate transport via ABC system (EC 3.6.3.25), no gene assigned.
- Sulfur [extracellular space] ⇌ Sulfur [cytosol]. Sulfur diffusion, no gene assigned.
- D-tartrate [extracellular space] ⇌ D-tartrate [cytosol]. D-tartrate transport (transport mechanism unknown - evidence from biolog data), no gene assigned.
- ATP [cytosol] + H2O [cytosol] + Taurine [extracellular space] → ADP [cytosol] + H+ [cytosol] + Phosphate [cytosol] + Taurine [cytosol]. Taurine transport via ABC system (EC 3.6.3.36), no gene assigned.
- Tricarballylate [extracellular space] → Tricarballylate [periplasm]. Tricarballylate transport into periplasm, no gene assigned.
- H+ [periplasm] + Tricarballylate [periplasm] → H+ [cytosol] + Tricarballylate [cytosol]. Tricarballylate transport in via proton symport, no gene assigned.
- H+ [extracellular space] + Thymidine [extracellular space] → H+ [cytosol] + Thymidine [cytosol]. Thymidine transport in via proton symport, no gene assigned.
- ATP [cytosol] + H2O [cytosol] + Thiamin [extracellular space] → ADP [cytosol] + H+ [cytosol] + Phosphate [cytosol] + Thiamin [cytosol]. Thiamine transport via ABC system, no gene assigned.
- H+ [extracellular space] + Thymine [extracellular space] → H+ [cytosol] + Thymine [cytosol]. Thymine transport inout via proton symport, no gene assigned.
- H+ [extracellular space] + L-Threonine [extracellular space] → H+ [cytosol] + L-Threonine [cytosol]. L threonine reversible transport via proton symport, no gene assigned.
- ATP [cytosol] + H2O [cytosol] + Trehalose [extracellular space] → ADP [cytosol] + H+ [cytosol] + Phosphate [cytosol] + Trehalose [cytosol]. Trehalose  transport via ABC system, no gene assigned.
- H+ [extracellular space] + L-Tryptophan [extracellular space] → H+ [cytosol] + L-Tryptophan [cytosol]. L tryptophan reversible transport via proton symport, no gene assigned.
- H+ [extracellular space] + Thiosulfate [extracellular space] → H+ [cytosol] + Thiosulfate [cytosol]. Thiosulfate permease, no gene assigned.
- ATP [cytosol] + H2O [cytosol] + Thiosulfate [extracellular space] → ADP [cytosol] + H+ [cytosol] + Phosphate [cytosol] + Thiosulfate [cytosol]. Thiosulfate transport via ABC system (EC 3.6.3.25), no gene assigned.
- H+ [extracellular space] + Tetradecanoate (n-C14:0) [extracellular space] → H+ [cytosol] + Tetradecanoate (n-C14:0) [cytosol]. Tetradecanoate transport via proton symport, no gene assigned.
- H+ [periplasm] + Tetradecanoate (n-C14:0) [periplasm] → H+ [cytosol] + Tetradecanoate (n-C14:0) [cytosol]. Tetradecanoate transport via proton symport, no gene assigned.
- Trithionate [extracellular space] → Trithionate [periplasm]. Trithionate transport, no gene assigned.
- H+ [extracellular space] + Tetracycline [cytosol] → H+ [cytosol] + Tetracycline [extracellular space]. Tetracyline/H+ Antiport, no gene assigned.
- H+ [extracellular space] + L-Tyrosine [extracellular space] → H+ [cytosol] + L-Tyrosine [cytosol]. L tyrosine reversible transport via proton symport, no gene assigned.
- H+ [extracellular space] + UMP [extracellular space] → H+ [cytosol] + UMP [cytosol]. UMP transport in via proton symport, no gene assigned.
- H+ [extracellular space] + Urate [extracellular space] → H+ [cytosol] + Urate [cytosol]. Urate permease, no gene assigned.
- H+ [extracellular space] + Uracil [extracellular space] → H+ [cytosol] + Uracil [cytosol]. Uracil transport in via proton symport, no gene assigned.
- H+ [extracellular space] + Urea [extracellular space] → H+ [cytosol] + Urea [cytosol]. Urea transport via facilitate diffusion, no gene assigned.
- ATP [cytosol] + H2O [cytosol] + L-Valine [extracellular space] → ADP [cytosol] + H+ [cytosol] + Phosphate [cytosol] + L-Valine [cytosol]. L-valine transport via ABC system, no gene assigned.
- H+ [extracellular space] + L-Valine [extracellular space] → H+ [cytosol] + L-Valine [cytosol]. L valine reversible transport via proton symport, no gene assigned.
- H+ [extracellular space] + Xanthine [extracellular space] → H+ [cytosol] + Xanthine [cytosol]. Xanthine transport in via proton symport, no gene assigned.
- ATP [cytosol] + H2O [cytosol] + Xylotriose [extracellular space] → ADP [cytosol] + H+ [cytosol] + Phosphate [cytosol] + Xylotriose [cytosol]. Xylotriose ABC transport, no gene assigned.
- ATP [cytosol] + H2O [cytosol] + Xylan (4 backbone units, 1 glcur side chain) [extracellular space] → ADP [cytosol] + H+ [cytosol] + Phosphate [cytosol] + Xylan (4 backbone units, 1 glcur side chain) [cytosol]. Oligo-xylan ABC transport, no gene assigned.
- ATP [cytosol] + H2O [cytosol] + Xylobiose [extracellular space] → ADP [cytosol] + H+ [cytosol] + Phosphate [cytosol] + Xylobiose [cytosol]. Xylobiose ABC transport, no gene assigned.
- ATP [cytosol] + H2O [cytosol] + D-Xylose [extracellular space] → ADP [cytosol] + H+ [cytosol] + Phosphate [cytosol] + D-Xylose [cytosol]. D-xylose transport via ABC system, no gene assigned.
- H+ [extracellular space] + D-Xylose [extracellular space] → H+ [cytosol] + D-Xylose [cytosol]. D-xylose transport in via proton symport, no gene assigned.
- Folate [extracellular space] → Folate [cytosol]. Facilitated diffusion, no gene assigned.
- R Acetoin [extracellular space] + ATP [cytosol] + H2O [cytosol] → R Acetoin [cytosol] + ADP [cytosol] + H+ [cytosol] + Phosphate [cytosol]. Acetoin transport via ABC system, no gene assigned.
- R Acetoin [cytosol] + ATP [cytosol] + H2O [cytosol] → R Acetoin [extracellular space] + ADP [cytosol] + H+ [cytosol] + Phosphate [cytosol]. Acetoin efflux  via ABC system, no gene assigned.
- R Acetoin [extracellular space] ⇌ R Acetoin [cytosol]. R acetoin diffusion, no gene assigned.
- L-Arginine [extracellular space] + L Ornithine [cytosol] ⇌ L-Arginine [cytosol] + L Ornithine [extracellular space]. Arginineornithine antiporter, no gene assigned.
- H+ [extracellular space] + L Ornithine [extracellular space] → H+ [cytosol] + L Ornithine [cytosol]. Ornithine transport in via proton symport, no gene assigned.
- R R 2 3 Butanediol [extracellular space] + H+ [extracellular space] → R R 2 3 Butanediol [cytosol] + H+ [cytosol]. Butanediol transport inout via proton symport, no gene assigned.
- R R 2 3 Butanediol [cytosol] ⇌ R R 2 3 Butanediol [extracellular space]. R R  butanediol transport, no gene assigned.
- ATP [cytosol] + Choline [extracellular space] + H2O [cytosol] → ADP [cytosol] + Choline [cytosol] + H+ [cytosol] + Phosphate [cytosol]. Choline transport via ABC system, no gene assigned.
- ATP [cytosol] + Choline [cytosol] + H2O [cytosol] → ADP [cytosol] + Choline [extracellular space] + H+ [cytosol] + Phosphate [cytosol]. T00114b, no gene assigned.
- 2 Chloride [cytosol] + H+ [extracellular space] → 2 Chloride [extracellular space] + H+ [cytosol]. Chloride transport via proton antiport (2:1) (periplasm), no gene assigned.
- Chloride [extracellular space] ⇌ Chloride [cytosol]. Major Facilitator(MFS) TCDB:2.A.1.14.6, no gene assigned.
- ATP [cytosol] + Copper [extracellular space] + H2O [cytosol] → ADP [cytosol] + Copper [cytosol] + H+ [cytosol] + Phosphate [cytosol]. Copper transport via ABC system (EC 3.6.3.4), no gene assigned.
- ATP [cytosol] + Copper [cytosol] + H2O [cytosol] → ADP [cytosol] + Copper [extracellular space] + H+ [cytosol] + Phosphate [cytosol]. Copper export via ATPase (EC 3.6.3.4), no gene assigned.
- Copper [cytosol] + H+ [extracellular space] → Copper [extracellular space] + H+ [cytosol]. Copper transport out via proton antiport, no gene assigned.
- ATP [cytosol] + L-Glutamate [extracellular space] + H2O [cytosol] → ADP [cytosol] + L-Glutamate [cytosol] + H+ [cytosol] + Phosphate [cytosol]. L-glutamate transport via ABC system (EC 3.6.3.21), no gene assigned.
- L-Glutamate [cytosol] ⇌ L-Glutamate [extracellular space]. L-glutamatetransport via diffusion, no gene assigned.
- L-Glutamate [extracellular space] + H+ [extracellular space] → L-Glutamate [cytosol] + H+ [cytosol]. L glutamate transport via proton symport  reversible, no gene assigned.
- L-Glutamate [extracellular space] + Sodium [extracellular space] → L-Glutamate [cytosol] + Sodium [cytosol]. Na+/glutamate symport, no gene assigned.
- ATP [cytosol] + H2O [cytosol] + L-Histidine [extracellular space] → ADP [cytosol] + H+ [cytosol] + L-Histidine [cytosol] + Phosphate [cytosol]. L-histidine transport via ABC system (EC 3.6.3.21), no gene assigned.
- H+ [extracellular space] + L-Histidine [cytosol] → H+ [cytosol] + L-Histidine [extracellular space]. HISt2r1, no gene assigned.
- H+ [extracellular space] + L-Histidine [extracellular space] → H+ [cytosol] + L-Histidine [cytosol]. L histidine reversible transport via proton symport, no gene assigned.
- L-Lactate [extracellular space] ⇌ L-Lactate [cytosol]. LACLt2, no gene assigned.
- H+ [extracellular space] + L-Lactate [cytosol] → H+ [cytosol] + L-Lactate [extracellular space]. L LACt3, no gene assigned.
- 2 H+ [extracellular space] + L-Lactate [cytosol] + L-Malate [extracellular space] + Sodium [cytosol] → 2 H+ [cytosol] + L-Lactate [extracellular space] + L-Malate [cytosol] + Sodium [extracellular space]. Malate HNa lactate antiporter, no gene assigned.
- ATP [cytosol] + H2O [cytosol] + D-Methionine [extracellular space] → ADP [cytosol] + H+ [cytosol] + D-Methionine [cytosol] + Phosphate [cytosol]. D-methionine transport via ABC system, no gene assigned.
- H+ [extracellular space] + D-Methionine [cytosol] → H+ [cytosol] + D-Methionine [extracellular space]. Methionine antiporter, no gene assigned.
- ATP [cytosol] + H2O [cytosol] + L-Methionine [extracellular space] → ADP [cytosol] + H+ [cytosol] + L-Methionine [cytosol] + Phosphate [cytosol]. L-methionine transport via ABC system, no gene assigned.
- H+ [extracellular space] + L-Methionine [cytosol] → H+ [cytosol] + L-Methionine [extracellular space]. L methionine transport out via proton antiport, no gene assigned.
- ATP [cytosol] + H2O [cytosol] + Molybdate [extracellular space] → ADP [cytosol] + H+ [cytosol] + Molybdate [cytosol] + Phosphate [cytosol]. Molybdate transport via ABC system (EC 3.6.3.29), no gene assigned.
- ATP [cytosol] + H2O [cytosol] + Molybdate [cytosol] → ADP [cytosol] + H+ [cytosol] + Molybdate [extracellular space] + Phosphate [cytosol]. T06232b (EC 3.6.3.29), no gene assigned.
- H+ [extracellular space] + Nitrite [extracellular space] → H+ [cytosol] + Nitrite [cytosol]. Nitrite transport in via proton symport, reversible, no gene assigned.
- H+ [extracellular space] + Nitrite [cytosol] → H+ [cytosol] + Nitrite [extracellular space]. Nitrite transport out via proton antiport, no gene assigned.
- Nitrite [cytosol] + Nitrate [extracellular space] → Nitrite [extracellular space] + Nitrate [cytosol]. Nitrate transport in via nitrite antiport, no gene assigned.
- H+ [extracellular space] + Nitrate [cytosol] → H+ [cytosol] + Nitrate [extracellular space]. Nitrate transport in via proton symport, no gene assigned.
- H+ [extracellular space] + Nitrate [extracellular space] → H+ [cytosol] + Nitrate [cytosol]. Nitrate transport in via proton symport, no gene assigned.
- ATP [cytosol] + H2O [cytosol] + L-Proline [extracellular space] → ADP [cytosol] + H+ [cytosol] + Phosphate [cytosol] + L-Proline [cytosol]. L-proline transport via ABC system, no gene assigned.
- H+ [extracellular space] + L-Proline [cytosol] → H+ [cytosol] + L-Proline [extracellular space]. L proline transport out via proton antiport, no gene assigned.
- ATP [cytosol] + H2O [cytosol] + D-Ribose [extracellular space] → ADP [cytosol] + H+ [cytosol] + Phosphate [cytosol] + D-Ribose [cytosol]. D-ribose transport via ABC system (EC 3.6.3.17), no gene assigned.
- ATP [cytosol] + H2O [cytosol] + D-Ribose [cytosol] → ADP [cytosol] + H+ [cytosol] + Phosphate [cytosol] + D-Ribose [extracellular space]. D ribose transport out via ABC system, no gene assigned.